One subsystem of C_scindens_ATCC35704 (cumbof/muODE), a genome-scale metabolic model of an organism or community that the file does not name: 80 reactions and 8 genes.

1. (3R)-3-Hydroxybutanoyl-[acyl-carrier-protein] hydro-lyase, EC 4.2.1.59
   (R)-3-Hydroxybutanoyl-[acyl-carrier protein] -> H2O + But-2-enoyl-[acyl-carrier protein]  (cytosol)

2. Butyryl-[acyl-carrier protein]:malonyl-CoA C-acyltransferase(decarboxylating, oxoacyl- and enoyl-reducing and thioester-hydrolysing), EC 1.3.1.10, 1.3.1.104, 1.3.1.39
   H+ + NADPH + But-2-enoyl-[acyl-carrier protein] -> NADP + Butyryl-ACP  (cytosol)
   Genes: CP036170_1_591

3. butyryl-[acyl-carrier protein]:malonyl-[acyl-carrier-protein] C-acyltransferase (decarboxylating), EC 2.3.1.179, 2.3.1.41
   H+ + Butyryl-ACP + Malonyl-acyl-carrierprotein- -> CO2 + 3-Oxohexanoyl-[acp] + ACP  (cytosol)
   Genes: CP036170_1_1381 or CP036170_1_588 or CP036170_1_589 or CP036170_1_593

4. (3R)-3-Hydroxyhexanoyl-[acyl-carrier-protein]:NADP+ oxidoreductase, EC 1.1.1.100
   NADP + D-3-Hydroxyhexanoyl-[acp] <-> H+ + NADPH + 3-Oxohexanoyl-[acp]  (cytosol)
   Genes: CP036170_1_1381 or CP036170_1_589

5. 3-hydroxyacyl-[acyl-carrier-protein] dehydratase (n-C4:0), EC 4.2.1.59
   (R)-3-Hydroxyacyl-[acyl-carrier protein] <-> H2O + But-2-enoyl-[acyl-carrier protein]  (cytosol)

6. (3R)-3-Hydroxybutanoyl-[acyl-carrier-protein] hydro-lyase, EC 2.3.1.85, 2.3.1.86
   D-3-Hydroxyhexanoyl-[acp] <-> H2O + (2E)-Hexenoyl-[acp]  (cytosol)
   Genes: CP036170_1_1381 or CP036170_1_589

7. Hexanoyl-[acyl-carrier protein]:oxoacyl- and enoyl-reducing and thioester-hydrolysing), EC 1.3.1.10, 1.3.1.104, 1.3.1.39
   H+ + NADPH + (2E)-Hexenoyl-[acp] -> NADP + Hexanoyl-ACP  (cytosol)
   Genes: CP036170_1_1381 or CP036170_1_591

8. hexanoyl-[acyl-carrier protein]:malonyl-[acyl-carrier-protein] C-acyltransferase (decarboxylating), EC 2.3.1.179, 2.3.1.41
   H+ + Hexanoyl-ACP + Malonyl-acyl-carrierprotein- -> CO2 + 3-oxooctanoyl-acp + ACP  (cytosol)
   Genes: CP036170_1_1381 or CP036170_1_588 or CP036170_1_589 or CP036170_1_593

9. (3R)-3-Hydroxyoctanoyl-[acyl-carrier-protein]:NADP+ oxidoreductase, EC 1.1.1.100
   NADP + (R)-3-Hydroxyoctanoyl-[acyl-carrier protein] <-> H+ + NADPH + 3-oxooctanoyl-acp  (cytosol)
   Genes: CP036170_1_1381 or CP036170_1_589

10. (3R)-3-Hydroxypalmitoyl-[acyl-carrier-protein] hydro-lyase, EC 2.3.1.85, 2.3.1.86
   R-3-hydroxypalmitoyl-acyl-carrierprotein- <-> H2O + (2E)-Hexadecenoyl-[acp]  (cytosol)
   Genes: CP036170_1_1381 or CP036170_1_589

11. Hexadecanoyl-[acyl-carrier protein:malonyl-CoA C-acyltransferase(decarboxylating, oxoacyl- and enoyl-reducing and thioester-hydrolysing), EC 1.3.1.10, 1.3.1.104, 1.3.1.39
   H+ + NADPH + (2E)-Hexadecenoyl-[acp] -> NADP + hexadecanoyl-acp  (cytosol)
   Genes: CP036170_1_1381 or CP036170_1_591

12. trans hexadecenoyl-[acp] reductase (NADPH, B-specific), EC 1.3.1.10, 1.3.1.104, 1.3.1.39
   H+ + NADPH + (2E)-Hexadecenoyl-[acp] <-> NADP + Palmitoyl-ACP  (cytosol)
   Genes: CP036170_1_591

13. 3-oxoacyl-[acyl-carrier-protein] synthase (n-C18:0), EC 2.3.1.179, 2.3.1.41
   H+ + Malonyl-acyl-carrierprotein- + Palmitoyl-ACP -> CO2 + ACP + 3-Oxooctadecanoyl-[acyl-carrier protein]  (cytosol)
   Genes: CP036170_1_588

14. 3-oxoacyl-[acyl-carrier-protein] reductase (n-C18:0), EC 1.1.1.100
   H+ + NADPH + 3-Oxooctadecanoyl-[acyl-carrier protein] <-> NADP + R-3-Hydroxyoctadecanoyl-acyl-carrierprotein-  (cytosol)
   Genes: CP036170_1_589

15. 3-hydroxyacyl-[acyl-carrier-protein] dehydratase (n-C18:0), EC 4.2.1.59
   R-3-Hydroxyoctadecanoyl-acyl-carrierprotein- -> H2O + trans-octadec-2-enoyl-[acyl-carrier protein]  (cytosol)

16. (3R)-3-Hydroxybutanoyl-[acyl-carrier-protein] hydro-lyase, EC 2.3.1.85, 2.3.1.86
   (R)-3-Hydroxyoctanoyl-[acyl-carrier protein] -> H2O + (2E)-Octenoyl-[acp]  (cytosol)
   Genes: CP036170_1_1381 or CP036170_1_589

17. Octanoyl-[acyl-carrier protein]:malonyl-CoA C-acyltransferase(decarboxylating, oxoacyl- and enoyl-reducing and thioester-hydrolysing), EC 1.3.1.10, 1.3.1.104, 1.3.1.39
   H+ + NADPH + (2E)-Octenoyl-[acp] -> NADP + Octanoyl-ACP  (cytosol)
   Genes: CP036170_1_1381 or CP036170_1_591

18. Octanoyl-[acyl-carrier protein]:malonyl-[acyl-carrier-protein] C-acyltransferase (decarboxylating), EC 2.3.1.179, 2.3.1.41
   H+ + Octanoyl-ACP + Malonyl-acyl-carrierprotein- -> CO2 + 3-oxodecanoyl-acp + ACP  (cytosol)
   Genes: CP036170_1_1381 or CP036170_1_588 or CP036170_1_589 or CP036170_1_593

19. (3R)-3-Hydroxydecanoyl-[acyl-carrier-protein]:NADP+ oxidoreductase, EC 1.1.1.100
   H+ + NADPH + 3-oxodecanoyl-acp -> NADP + (R)-3-Hydroxydecanoyl-[acyl-carrier protein]  (cytosol)
   Genes: CP036170_1_1381 or CP036170_1_589

20. (3R)-3-Hydroxybutanoyl-[acyl-carrier-protein] hydro-lyase, EC 2.3.1.85, 2.3.1.86
   (R)-3-Hydroxydecanoyl-[acyl-carrier protein] <-> H2O + (2E)-Decenoyl-[acp]  (cytosol)
   Genes: CP036170_1_1381 or CP036170_1_589

21. Decanoyl-[acyl-carrier protein]:malonyl-CoA C-acyltransferase(decarboxylating, oxoacyl- and enoyl-reducing and thioester-hydrolysing), EC 1.3.1.10, 1.3.1.104, 1.3.1.39
   H+ + NADPH + (2E)-Decenoyl-[acp] -> NADP + Decanoyl-ACP  (cytosol)
   Genes: CP036170_1_1381 or CP036170_1_591

22. Decanoyl-[acyl-carrier protein]:malonyl-[acyl-carrier-protein] C-acyltransferase (decarboxylating), EC 2.3.1.179, 2.3.1.41
   H+ + Decanoyl-ACP + Malonyl-acyl-carrierprotein- -> CO2 + 3-oxododecanoyl-acp + ACP  (cytosol)
   Genes: CP036170_1_1381 or CP036170_1_588 or CP036170_1_589 or CP036170_1_593

23. (3R)-3-Hydroxydodecanoyl-[acyl-carrier-protein]:NADP+ oxidoreductase, EC 1.1.1.100
   NADP + D-3-Hydroxydodecanoyl-[acp] <-> H+ + NADPH + 3-oxododecanoyl-acp  (cytosol)
   Genes: CP036170_1_1381 or CP036170_1_589

24. fatty-acyl-ACP hydrolase, EC 3.1.2.14
   H2O + Decanoyl-ACP -> H+ + ACP + Decanoate  (cytosol)

25. fatty-acyl-ACP hydrolase, EC 3.1.2.14
   H2O + Octanoyl-ACP -> H+ + ACP + octanoate  (cytosol)

26. (3R)-3-Hydroxypalmitoyl-[acyl-carrier-protein] hydro-lyase, EC 2.3.1.85, 2.3.1.86
   HMA <-> H2O + (2E)-Tetradecenoyl-[acp]  (cytosol)
   Genes: CP036170_1_1381 or CP036170_1_589

27. Tetradecanoyl-[acyl-carrier protein]:malonyl-CoA C-acyltransferase(decarboxylating, oxoacyl- and enoyl-reducing and thioester-hydrolysing), EC 1.3.1.10, 1.3.1.104, 1.3.1.39
   H+ + NADPH + (2E)-Tetradecenoyl-[acp] -> NADP + Myristoyl-ACP  (cytosol)
   Genes: CP036170_1_1381 or CP036170_1_591

28. Tetradecanoyl-[acyl-carrier protein]:malonyl-[acyl-carrier-protein] C-acyltransferase (decarboxylating), EC 2.3.1.179, 2.3.1.41
   H+ + Myristoyl-ACP + Malonyl-acyl-carrierprotein- -> CO2 + 3-oxohexadecanoyl-acp + ACP  (cytosol)
   Genes: CP036170_1_1381 or CP036170_1_588 or CP036170_1_589 or CP036170_1_593

29. (3R)-3-Hydroxypalmitoyl-[acyl-carrier-protein]:NADP+ oxidoreductase, EC 1.1.1.100
   NADP + R-3-hydroxypalmitoyl-acyl-carrierprotein- <-> H+ + NADPH + 3-oxohexadecanoyl-acp  (cytosol)
   Genes: CP036170_1_1381 or CP036170_1_589

30. fatty-acyl-ACP hydrolase, EC 3.1.2.14
   H2O + Myristoyl-ACP -> H+ + ACP + Myristic acid  (cytosol)

31. (3R)-3-Hydroxybutanoyl-[acyl-carrier protein]:NADP+ oxidoreductase, EC 1.1.1.100
   NADP + (R)-3-Hydroxybutanoyl-[acyl-carrier protein] <-> H+ + NADPH + Acetoacetyl-ACP  (cytosol)
   Genes: CP036170_1_1381 or CP036170_1_589

32. (3R)-3-Hydroxytetradecanoyl-[acyl-carrier-protein]:NADP+ oxidoreductase, EC 1.1.1.100
   NADP + HMA <-> H+ + NADPH + 3-oxotetradecanoyl-acp  (cytosol)
   Genes: CP036170_1_1381 or CP036170_1_589

33. Acyl-[acyl-carrier-protein]:malonyl-[acyl-carrier-protein] C-acyltransferase (decarboxylating), EC 2.3.1.179, 2.3.1.41
   H+ + Malonyl-acyl-carrierprotein- + Acetyl-ACP -> CO2 + Acetoacetyl-ACP + ACP  (cytosol)
   Genes: CP036170_1_1381 or CP036170_1_588 or CP036170_1_589 or CP036170_1_593

34. Dodecanoyl-[acyl-carrier protein]: malonyl-CoA C-acyltransferase(decarboxylating, oxoacyl- and enoyl-reducing and thioester-hydrolysing), EC 1.3.1.10, 1.3.1.104, 1.3.1.39
   H+ + NADPH + (2E)-Dodecenoyl-[acp] -> NADP + Dodecanoyl-ACP  (cytosol)
   Genes: CP036170_1_1381 or CP036170_1_591

35. dodecanoyl-[acyl-carrier-protein]:malonyl-[acyl-carrier-protein] C-acyltransferase (decarboxylating), EC 2.3.1.179, 2.3.1.41
   H+ + Dodecanoyl-ACP + Malonyl-acyl-carrierprotein- -> CO2 + 3-oxotetradecanoyl-acp + ACP  (cytosol)
   Genes: CP036170_1_1381 or CP036170_1_588 or CP036170_1_589 or CP036170_1_593

36. Dodecanoyl-[acyl-carrier-protein] hydrolase, EC 3.1.2.21
   H2O + Dodecanoyl-ACP -> H+ + ACP + ddca  (cytosol)
   Genes: CP036170_1_2129 or CP036170_1_2131 or CP036170_1_2639

37. 4-methyl-3-oxo-hexanoyl-ACP:NADP+ oxidoreductase, EC 1.1.1.100
   H+ + NADPH + 4-methyl-3-oxo-hexanoyl-ACP <-> NADP + 4-methyl-3-hydroxy-hexanoyl-ACP  (cytosol)
   Genes: CP036170_1_589

38. 6-methyl-3-oxo-octanoyl-ACP:NADP+ oxidoreductase, EC 1.1.1.100
   H+ + NADPH + 6-methyl-3-oxo-octanoyl-ACP <-> NADP + 6-methyl-3-hydroxy-octanoyl-ACP  (cytosol)
   Genes: CP036170_1_589

39. 8-methyl-3-oxo-decanoyl-ACP:NADP+ oxidoreductase, EC 1.1.1.100
   H+ + NADPH + 8-methyl-3-oxo-decanoyl-ACP <-> NADP + 8-methyl-3-hydroxy-decanoyl-ACP  (cytosol)
   Genes: CP036170_1_589

40. 10-methyl-3-oxo-dodecanoyl-ACP:NADP+ oxidoreductase, EC 1.1.1.100
   H+ + NADPH + 10-methyl-3-oxo-dodecanoyl-ACP <-> NADP + 10-methyl-3-hydroxy-dodecanoyl-ACP  (cytosol)
   Genes: CP036170_1_589

41. 12-methyl-3-oxo-tetra-decanoyl-ACP:NADP+ oxidoreductase, EC 1.1.1.100
   H+ + NADPH + 12-methyl-3-oxo-tetra-decanoyl-ACP <-> NADP + 12-methyl-3-hydroxy-tetra-decanoyl-ACP  (cytosol)
   Genes: CP036170_1_589

42. 14-methyl-3-oxo-hexa-decanoyl-ACP:NADP+ oxidoreductase, EC 1.1.1.100
   H+ + NADPH + 14-methyl-3-oxo-hexa-decanoyl-ACP <-> NADP + 14-methyl-3-hydroxy-hexa-decanoyl-ACP  (cytosol)
   Genes: CP036170_1_589

43. 5-methyl-3-oxo-hexanoyl-ACP:NADP+ oxidoreductase, EC 1.1.1.100
   H+ + NADPH + 5-methyl-3-oxo-hexanoyl-ACP <-> NADP + 5-methyl-3-hydroxy-hexanoyl-ACP  (cytosol)
   Genes: CP036170_1_589

44. 7-methyl-3-oxo-octanoyl-ACP:NADP+ oxidoreductase, EC 1.1.1.100
   H+ + NADPH + 7-methyl-3-oxo-octanoyl-ACP <-> NADP + 7-methyl-3-hydroxy-octanoyl-ACP  (cytosol)
   Genes: CP036170_1_589

45. 9-methyl-3-oxo-decanoyl-ACP:NADP+ oxidoreductase, EC 1.1.1.100
   H+ + NADPH + 9-methyl-3-oxo-decanoyl-ACP <-> NADP + 9-methyl-3-hydroxy-decanoyl-ACP  (cytosol)
   Genes: CP036170_1_589

46. 11-methyl-3-oxo-dodecanoyl-ACP:NADP+ oxidoreductase, EC 1.1.1.100
   H+ + NADPH + 11-methyl-3-oxo-dodecanoyl-ACP <-> NADP + 11-methyl-3-hydroxy-dodecanoyl-ACP  (cytosol)
   Genes: CP036170_1_589

47. 13-methyl-3-oxo-tetra-decanoyl-ACP:NADP+ oxidoreductase, EC 1.1.1.100
   H+ + NADPH + 13-methyl-3-oxo-tetra-decanoyl-ACP <-> NADP + 13-methyl-3-hydroxy-tetra-decanoyl-ACP  (cytosol)
   Genes: CP036170_1_589

48. 15-methyl-3-oxo-hexa-decanoyl-ACP:NADP+ oxidoreductase, EC 1.1.1.100
   H+ + NADPH + 15-methyl-3-oxo-hexa-decanoyl-ACP <-> NADP + 15-methyl-3-hydroxy-hexa-decanoyl-ACP  (cytosol)
   Genes: CP036170_1_589

49. 4-methyl-3-oxo-pentanoyl-ACP:NADP+ oxidoreductase, EC 1.1.1.100
   H+ + NADPH + 4-methyl-3-oxo-pentanoyl-ACP <-> NADP + 4-methyl-3-hydroxy-pentanoyl-ACP  (cytosol)
   Genes: CP036170_1_589

50. 6-methyl-3-oxo-heptanoyl-ACP:NADP+ oxidoreductase, EC 1.1.1.100
   H+ + NADPH + 6-methyl-3-oxo-heptanoyl-ACP <-> NADP + 6-methyl-3-hydroxy-heptanoyl-ACP  (cytosol)
   Genes: CP036170_1_589

51. 8-methyl-3-oxo-nonanoyl-ACP:NADP+ oxidoreductase, EC 1.1.1.100
   H+ + NADPH + 8-methyl-3-oxo-nonanoyl-ACP <-> NADP + 8-methyl-3-hydroxy-nonanoyl-ACP  (cytosol)
   Genes: CP036170_1_589

52. 10-methyl-3-oxo-undecanoyl-ACP:NADP+ oxidoreductase, EC 1.1.1.100
   H+ + NADPH + 10-methyl-3-oxo-undecanoyl-ACP <-> NADP + 10-methyl-3-hydroxy-undecanoyl-ACP  (cytosol)
   Genes: CP036170_1_589

53. 12-methyl-3-oxo-tridecanoyl-ACP:NADP+ oxidoreductase, EC 1.1.1.100
   H+ + NADPH + 12-methyl-3-oxo-tridecanoyl-ACP <-> NADP + 12-methyl-3-hydroxy-tridecanoyl-ACP  (cytosol)
   Genes: CP036170_1_589

54. 14-methyl-3-oxo-pentadecanoyl-ACP:NADP+ oxidoreductase, EC 1.1.1.100
   H+ + NADPH + 14-methyl-3-oxo-pentadecanoyl-ACP <-> NADP + 14-methyl-3-hydroxy-pentadecanoyl-ACP  (cytosol)
   Genes: CP036170_1_589

55. 3-Hydroxyoctodecanoyl-ACP:NADP+ oxidoreductase, EC 1.1.1.100
   H+ + NADPH + 3-Oxooctodecanoyl-ACP <-> NADP + 3-Hydroxyoctodecanoyl-ACP  (cytosol)
   Genes: CP036170_1_589

56. Acyl-[acyl-carrier protein]:NADP+ oxidoreductase (A-specific), EC 1.3.1.10, 1.3.1.104, 1.3.1.39
   H+ + NADPH + trans-2,3-Dehydroacyl-[acyl-carrier protein] -> NADP + Acyl-[acyl-carrier protein]  (cytosol)
   Genes: CP036170_1_591

57. (3R)-3-Hydroxypalmitoyl-[acyl-carrier protein] hydro-lyase, EC 4.2.1.59
   R-3-hydroxypalmitoyl-acyl-carrierprotein- <-> H2O + 2-Hexadecenoyl-[acyl-carrier protein]  (cytosol)

58. 3-oxoacyl-[acyl-carrier-protein] synthase (n-C12:1), EC 2.3.1.179, 2.3.1.41
   H+ + Malonyl-acyl-carrierprotein- + cis-dec-3-enoyl-[acyl-carrier protein] -> CO2 + ACP + 3-oxo-cis-dodec-5-enoyl-[acyl-carrier protein]  (cytosol)
   Genes: CP036170_1_588

59. 3-oxoacyl-[acyl-carrier-protein] reductase (n-C12:1), EC 1.1.1.100
   H+ + NADPH + 3-oxo-cis-dodec-5-enoyl-[acyl-carrier protein] <-> NADP + (R)-3-hydroxy-cis-dodec-5-enoyl-[acyl-carrier protein]  (cytosol)
   Genes: CP036170_1_589

60. 3-hydroxyacyl-[acyl-carrier-protein] dehydratase (n-C12:1), EC 4.2.1.59
   (R)-3-hydroxy-cis-dodec-5-enoyl-[acyl-carrier protein] -> H2O + trans-3-cis-5-dodecenoyl-[acyl-carrier protein]  (cytosol)

61. enoyl-[acyl-carrier-protein] reductase (NADPH) (n-C12:1), EC 1.3.1.10, 1.3.1.104, 1.3.1.39
   H+ + NADPH + trans-3-cis-5-dodecenoyl-[acyl-carrier protein] <-> NADP + cis-dodec-5-enoyl-[acyl-carrier protein]  (cytosol)
   Genes: CP036170_1_591

62. 3-oxoacyl-[acyl-carrier-protein] synthase (n-C14:1), EC 2.3.1.179, 2.3.1.41
   H+ + Malonyl-acyl-carrierprotein- + cis-dodec-5-enoyl-[acyl-carrier protein] -> CO2 + ACP + 3-oxo-cis-myristol-7-eoyl-[acyl-carrier protein]  (cytosol)
   Genes: CP036170_1_588

63. 3-oxoacyl-[acyl-carrier-protein] reductase (n-C14:1), EC 1.1.1.100
   H+ + NADPH + 3-oxo-cis-myristol-7-eoyl-[acyl-carrier protein] <-> NADP + (R)-3-hydroxy-cis-myristol-7-eoyl-[acyl-carrier protein]  (cytosol)
   Genes: CP036170_1_589

64. 3-hydroxyacyl-[acyl-carrier-protein] dehydratase (n-C14:1), EC 4.2.1.59
   (R)-3-hydroxy-cis-myristol-7-eoyl-[acyl-carrier protein] -> H2O + trans-3-cis-7-myristoleoyl-[acyl-carrier protein]  (cytosol)

65. enoyl-[acyl-carrier-protein] reductase (NADPH) (n-C14:1), EC 1.3.1.10, 1.3.1.104, 1.3.1.39
   H+ + NADPH + trans-3-cis-7-myristoleoyl-[acyl-carrier protein] <-> NADP + Tetradecenoyl-ACP  (cytosol)
   Genes: CP036170_1_591

66. 3-oxoacyl-[acyl-carrier-protein] synthase (n-C16:1), EC 2.3.1.179, 2.3.1.41
   H+ + Malonyl-acyl-carrierprotein- + Tetradecenoyl-ACP -> CO2 + ACP + 3-oxo-cis-palm-9-eoyl-[acyl-carrier protein]  (cytosol)
   Genes: CP036170_1_588

67. 3-oxoacyl-[acyl-carrier-protein] reductase (n-C16:1), EC 1.1.1.100
   H+ + NADPH + 3-oxo-cis-palm-9-eoyl-[acyl-carrier protein] <-> NADP + (R)-3-hydroxy-cis-palm-9-eoyl-[acyl-carrier protein]  (cytosol)
   Genes: CP036170_1_589

68. 3-hydroxyacyl-[acyl-carrier-protein] dehydratase (n-C16:1), EC 4.2.1.59
   (R)-3-hydroxy-cis-palm-9-eoyl-[acyl-carrier protein] -> H2O + trans-3-cis-9-palmitoleoyl-[acyl-carrier protein]  (cytosol)

69. enoyl-[acyl-carrier-protein] reductase (NADPH) (n-C16:1), EC 1.3.1.10, 1.3.1.104, 1.3.1.39
   H+ + NADPH + trans-3-cis-9-palmitoleoyl-[acyl-carrier protein] <-> NADP + Hexadecenoyl-ACP  (cytosol)
   Genes: CP036170_1_591

70. 3-oxoacyl-[acyl-carrier-protein] synthase (n-C18:1), EC 2.3.1.179, 2.3.1.41
   H+ + Malonyl-acyl-carrierprotein- + Hexadecenoyl-ACP -> CO2 + ACP + 3-oxo-cis-vacc-11-enoyl-[acyl-carrier protein]  (cytosol)
   Genes: CP036170_1_588

71. 3-oxoacyl-[acyl-carrier-protein] reductase (n-C18:1), EC 1.1.1.100
   H+ + NADPH + 3-oxo-cis-vacc-11-enoyl-[acyl-carrier protein] <-> NADP + (R)-3-hydroxy-cis-vacc-11-enoyl-[acyl-carrier protein]  (cytosol)
   Genes: CP036170_1_589

72. 3-hydroxyacyl-[acyl-carrier-protein] dehydratase (n-C18:1), EC 4.2.1.59
   (R)-3-hydroxy-cis-vacc-11-enoyl-[acyl-carrier protein] -> H2O + trans-3-cis-11-vacceoyl-[acyl-carrier protein]  (cytosol)

73. enoyl-[acyl-carrier-protein] reductase (NADPH) (n-C18:1), EC 1.3.1.10, 1.3.1.104, 1.3.1.39
   H+ + NADPH + trans-3-cis-11-vacceoyl-[acyl-carrier protein] <-> NADP + Octadecenoyl-ACP  (cytosol)
   Genes: CP036170_1_591

74. fatty-acyl-ACP hydrolase, EC 3.1.2.14
   H2O + Octadecanoyl-ACP -> H+ + ACP + ocdca  (cytosol)

75. b-ketoacyl synthetase (Iso-C14:0), EC 2.3.1.179, 2.3.1.41
   12 H+ + 8 NADPH + 4 Malonyl-acyl-carrierprotein- + Iso-C6:0 ACP -> 4 H2O + 4 CO2 + 8 NADP + 4 ACP + Iso-C14:0 ACP  (cytosol)
   Genes: CP036170_1_588

76. b-ketoacyl synthetase (Iso-C15:0), EC 2.3.1.179, 2.3.1.41
   12 H+ + 8 NADPH + 4 Malonyl-acyl-carrierprotein- + Iso-C7:0 ACP -> 4 H2O + 4 CO2 + 8 NADP + 4 ACP + iso-C15:0 ACP  (cytosol)
   Genes: CP036170_1_588

77. b-ketoacyl synthetase (C15:0), EC 2.3.1.179, 2.3.1.41
   15 H+ + 10 NADPH + 5 Malonyl-acyl-carrierprotein- + Fatty Acid (n-C5:0 ACP) -> 5 H2O + 5 CO2 + 10 NADP + 5 ACP + pentadecanoyl-ACP (n-C15:0ACP)  (cytosol)
   Genes: CP036170_1_588

78. b-ketoacyl synthetase (Iso-C16:0), EC 2.3.1.179, 2.3.1.41
   15 H+ + 10 NADPH + 5 Malonyl-acyl-carrierprotein- + Iso-C6:0 ACP -> 5 H2O + 5 CO2 + 10 NADP + 5 ACP + Iso-C16:0 ACP  (cytosol)
   Genes: CP036170_1_588

79. b-ketoacyl synthetase (C17:0), EC 2.3.1.179, 2.3.1.41
   18 H+ + 12 NADPH + 6 Malonyl-acyl-carrierprotein- + Fatty Acid (n-C5:0 ACP) -> 6 H2O + 6 CO2 + 12 NADP + 6 ACP + heptadecanoyl-ACP (n-C17:0ACP)  (cytosol)
   Genes: CP036170_1_588

80. RXN-9548, EC 3.1.2.14
   H2O + Stearoyl-[acyl-carrier protein] -> H+ + ACP + ocdca  (cytosol)

Genes: CP036170_1_1381, CP036170_1_589, CP036170_1_588, CP036170_1_593, CP036170_1_591, CP036170_1_2129, CP036170_1_2131, CP036170_1_2639

Subsystem: PWY-8279